# Acarbose and validamycin biosynthesis - Labrenzia sp. CP4
KEGG pathway lap00525
Organism: Labrenzia sp. CP4 (Prokaryotes > Bacteria > Alphaproteobacteria > Labrenzia)
Projected from a reference pathway through KEGG orthologs, so not all of it need apply to this organism.
Only part of this genome's gene assignments is listed here.
Class: Metabolism > Biosynthesis of other secondary metabolites

Reactions:
* D-Glucose 1-phosphate => dTDP-glucose. dTTP + D-Glucose 1-phosphate <=> Diphosphate + dTDP-glucose (R02328, EC 2.7.7.24). Catalysed by glucose-1-phosphate thymidylyltransferase: ACP90_06845, ACP90_17865.
* dTDP-glucose => dTDP-4-oxo-6-deoxy-D-glucose. dTDP-glucose <=> dTDP-4-oxo-6-deoxy-D-glucose + H2O (R06513, EC 4.2.1.46). Catalysed by dTDP-glucose 4,6-dehydratase: ACP90_07765.
